AGORA2 Cutibacterium acnes TypeIA2 P acn31: Fatty acid oxidation
Organism: Cutibacterium acnes TypeIA2 P acn31
4 reactions and 5 genes.

reaction | equation | compartment | EC | gene rule | PMID
O-Acylcarnitine acylhydrolase | H2O + O-Acylcarnitine ⇌ R total + L-Carnitine + H+ | cytosol | - | WP_002518421.1 | -
Acetyl Coenzyme A Carboxylase | Acetyl-CoA + ATP + Bicarbonate → ADP + H+ + Malonyl-CoA + phosphate | cytosol | 6.4.1.2 | WP_002524913.1 | -
Malonyl Coenzyme A-Acp Transacylase | acyl carrier protein + Malonyl-CoA ⇌ CoA + Malonyl-[acyl-carrier protein] | cytosol | 2.3.1.85 | TIA2EST36_RS04870 | -
Acetyl Coenzyme A Acp Transacylase | acyl carrier protein + Acetyl-CoA ⇌ Acetyl-ACP + CoA | cytosol | 2.3.1.38 | TIA2EST36_RS04855 and TIA2EST36_RS04865 | -